Path2Models BMID000000142204: Cysteine and methionine metabolism
Organism: Streptomyces venezuelae (strain ATCC 10712 / CBS 650.69 / DSM 40230 / JCM 4526 / NBRC 13096 / PD 04745)
28 reactions and 27 genes.
The model assigns no subsystems; reactions are grouped by the KEGG pathway of their KEGG reaction, so a group may be only a fragment of its pathway. Arrows are two-way because the pipeline did not curate directions.

- H2O + L-cystathionine dizwitterion <-> homocysteine zwitterion + L-serine in the intracellular. L-serine hydro-lyase (adding homocysteine; L-cystathionine-forming) (EC 4.2.1.22), encoded by SVEN_2831.
- L-methionine zwitterion + (6S)-5,6,7,8-tetrahydrofolate <-> homocysteine zwitterion + 5-methyltetrahydrofolate(2-) in the intracellular. 5-Methyltetrahydrofolate:L-homocysteine S-methyltransferase (EC 2.1.1.13, 2.1.1.14), encoded by SVEN_1250 or SVEN_5580 or SVEN_5782.
- H2O + L-cystathionine dizwitterion <-> homocysteine zwitterion + NH4(+) + pyruvate in the intracellular. L-cystathionine L-homocysteine-lyase (deaminating; pyruvate-forming) (EC 4.4.1.8), encoded by SVEN_3413.
- homocysteine zwitterion + 5-methyltetrahydropteroyltri-L-glutamate(4-) <-> tetrahydropteroyltri-L-glutamate(4-) + L-methionine zwitterion in the intracellular. 5-Methyltetrahydropteroyltri-L-glutamate:L-homocysteine S-methyltransferase (EC 2.1.1.14), encoded by SVEN_5580 or SVEN_1250 or SVEN_5782.
- H2O + ATP + L-methionine zwitterion <-> diphosphate(3-) + S-adenosyl-L-methionine + phosphate in the intracellular. ATP:L-methionine S-adenosyltransferase (EC 2.5.1.6), encoded by SVEN_1076 or SVEN_3497.
- H(+) + a DNA 5-methylcytosine + S-adenosyl-L-homocysteine <-> DNA-Cytosines + S-adenosyl-L-methionine in the intracellular. S-Adenosyl-L-methionine:DNA (cytosine-5-)-methyltransferase (EC 2.1.1.37), encoded by SVEN_5594.
- H(+) + S-adenosyl-L-homocysteine + L-methionine zwitterion <-> homocysteine zwitterion + S-adenosyl-L-methionine in the intracellular. S-Adenosyl-L-methionine:L-homocysteine S-methyltransferase (EC 2.1.1.-, 2.1.1.10), encoded by SVEN_5782 or SVEN_1250 or SVEN_5580.
- S-adenosyl-L-homocysteine + H2O <-> homocysteine zwitterion + adenosine in the intracellular. S-Adenosyl-L-homocysteine hydrolase (EC 3.3.1.1), encoded by SVEN_2766.
- O-acetyl-L-homoserine zwitterion + hydrogen sulfide <-> homocysteine zwitterion + acetate in the intracellular. O-acetyl-L-homoserine:hydrogen sulfide S-(3-amino-3-carboxypropyl)transferase (EC 2.5.1.49, 4.2.99.10, 4.2.99.8), encoded by SVEN_3577.
- acetate + L-cysteine zwitterion <-> O-acetyl-L-serine zwitterion + hydrogen sulfide in the intracellular. O3-acetyl-L-serine:hydrogen-sulfide 2-amino-2-carboxyethyltransferase (EC 2.5.1.47, 2.5.1.49, 2.5.1.65, 4.2.99.8), encoded by SVEN_0690 or SVEN_2662 or SVEN_6263 or SVEN_7384.
- H(+) + S-sulfo-L-cysteine + acetate <-> trioxidosulfanidosulfate(1-) + O-acetyl-L-serine zwitterion in the intracellular. O3-Acetyl-L-serine acetate-lyase (adding hydrogen sulfide) (EC 2.5.1.47, 2.5.1.48), encoded by SVEN_2662.
- pyruvate + trioxidosulfanidosulfate(1-) <-> 3-mercaptopyruvate + HSO(3)(-) in the intracellular. 3-Mercaptopyruvate:cyanide sulfurtransferase (EC 2.8.1.2), encoded by SVEN_3922 or SVEN_5528.
- H(+) + thioredoxin + trioxidosulfanidosulfate(1-) + O-acetyl-L-homoserine zwitterion <-> homocysteine zwitterion + thioredoxin disulfide + acetate + HSO(3)(-) in the intracellular. O-acetyl-L-homoserine acetate-lyase (L-homocysteine forming) (EC 2.5.1.49), encoded by SVEN_3577.
- homocysteine zwitterion + betaine <-> N,N-dimethylglycine zwitterion + L-methionine zwitterion in the intracellular. Trimethylaminoacetate:L-homosysteine S-methyltransferase (EC 2.1.1.5), encoded by SVEN_1250 or SVEN_5580 or SVEN_5782.
- H2O + L-methionine zwitterion <-> NH4(+) + 2-oxobutanoate + methanethiol in the intracellular. L-methionine methanethiol-lyase (deaminating;2-oxobutanoate-forming) (EC 4.4.1.11), encoded by SVEN_0868 or SVEN_4072.
- H2O + L-cystine zwitterion <-> NH4(+) + pyruvate + 3-disulfanyl-L-alanine zwitterion in the intracellular. L-Cystine L-Cysteine-lyase (deaminating) (EC 4.4.1.1, 4.4.1.8), encoded by SVEN_3413.
- H2O + L-cysteine zwitterion <-> H(+) + NH4(+) + pyruvate + hydrogen sulfide in the intracellular. L-Cysteine hydrogen-sulfide-lyase (deaminating; pyruvate-forming) (EC 4.1.99.1, 4.4.1.1, 4.4.1.8), encoded by SVEN_3413.
- 2-aminoacrylic acid + H2O <-> L-serine in the intracellular. L-Serine hydro-lyase (EC 4.3.1.17), encoded by SVEN_5143.
- ATP + L-aspartate(1-) <-> 4-phosphonato-L-aspartic acid(2-) + ADP in the intracellular. ATP:L-aspartate 4-phosphotransferase (EC 2.7.2.4), encoded by SVEN_3372.
- H(+) + 4-phosphonato-L-aspartic acid(2-) + NADPH <-> L-aspartate 4-semialdehyde + NADP(+) + phosphate in the intracellular. L-Aspartate-4-semialdehyde:NADP+ oxidoreductase (phosphorylating) (EC 1.2.1.11), encoded by SVEN_2427 or SVEN_3371.
- H(+) + NADH(2-) + L-aspartate 4-semialdehyde <-> L-homoserine zwitterion + NAD(+) in the intracellular. L-Homoserine:NAD+ oxidoreductase (EC 1.1.1.3), encoded by SVEN_5006.
- H(+) + L-aspartate 4-semialdehyde + NADPH <-> L-homoserine zwitterion + NADP(+) in the intracellular. L-homoserine:NADP+ oxidoreductase (EC 1.1.1.3), encoded by SVEN_5006.
- adenine + S-methyl-5-thio-alpha-D-ribose 1-phosphate(2-) <-> 5'-S-methyl-5'-thioadenosine + phosphate in the intracellular. S-methyl-5'-thioadenosine:phosphate S-methyl-5-thio-alpha-D-ribosyl-transferase (EC 2.4.2.28), encoded by SVEN_3033.
- adenine + 5-S-methyl-5-thio-alpha-D-ribofuranose <-> 5'-S-methyl-5'-thioadenosine + H2O in the intracellular. Methylthioadenosine methylthioribohydrolase (EC 3.2.2.16, 3.2.2.9), encoded by SVEN_7302.
- H(+) + spermidine(3+) + 5'-S-methyl-5'-thioadenosine <-> putrescine + S-adenosylmethioninaminium in the intracellular. S-adenosylmethioninamine:putrescine 3-aminopropyltransferase (EC 2.5.1.16), encoded by SVEN_3418.
- H(+) + 5'-S-methyl-5'-thioadenosine + spermine(4+) <-> spermidine(3+) + S-adenosylmethioninaminium in the intracellular. S-adenosylmethioninamine:spermidine 3-aminopropyltransferase (EC 2.5.1.16, 2.5.1.22), encoded by SVEN_3418.
- adenine + S-(5-deoxy-D-ribos-5-yl)-L-homocysteine zwitterion <-> S-adenosyl-L-homocysteine + H2O in the intracellular. S-Adenosyl-L-homocysteine homocysteinylribohydrolase (EC 3.2.2.9), encoded by SVEN_7302.
- H(+) + 3-sulfino-L-alanine <-> L-alanine zwitterion + sulfur dioxide in the intracellular. 3-Sulfino-L-alanine 4-carboxy-lyase (EC 4.1.1.12), encoded by SVEN_2588.

Genes: SVEN_2831, SVEN_3372, SVEN_2427, SVEN_3371, SVEN_5006, SVEN_3033, SVEN_7302, SVEN_3418, SVEN_1250, SVEN_5580, SVEN_5782, SVEN_3413, SVEN_1076, SVEN_3497, SVEN_2766, SVEN_5594, SVEN_0868, SVEN_4072, SVEN_0690, SVEN_2662, SVEN_6263, SVEN_7384, SVEN_5143, SVEN_3922, SVEN_5528, SVEN_3577, SVEN_2588